Galactose metabolism in Lactobacillus johnsonii
Subsystem of Lactobacillus johnsonii strain W1 (Tjmoutinho/Lactobacillus), a genome-scale metabolic model of Lactobacillus johnsonii. It holds 11 reactions and 14 genes.
The model file names no subsystems; reactions are grouped by the subsystem or pathway that their identifiers have in BiGG, VMH, KEGG or MetaCyc, so a group may be only a fragment of its pathway.

1. UDPglucose 4-epimerase, EC 5.1.3.2
   UDP-glucose ⇌ UDP-galactose  (cytosol)
   Genes: 33959_._153_._peg_._1343

2. UTP:alpha-D-galactose-1-phosphate uridylyltransferase, EC 2.7.7.10
   UTP + D-Galactose 1-phosphate ⇌ PPi + UDP-galactose  (cytosol)
   Genes: 33959_._153_._peg_._1176 or 33959_._153_._peg_._1547

3. sucrose glucohydrolase, EC 3.2.1.10, 3.2.1.20, 3.2.1.48
   H2O + Sucrose → D-Glucose + D-Fructose  (cytosol)
   Genes: 33959_._153_._peg_._394

4. Lactose 6-phosphate 6-phosphogalactohydrolase, EC 3.2.1.85
   H2O + Lactose-6-phosphate → beta-D-Glucose + 6-Phospho-D-galactose  (cytosol)
   Genes: 33959_._153_._peg_._757

5. D-Galactose 6-phosphate ketol-isomerase, EC 5.3.1.26
   6-Phospho-D-galactose ⇌ D-Tagatose 6-phosphate  (cytosol)
   Genes: 33959_._153_._peg_._762 or 33959_._153_._peg_._761

6. UTP:D-Tagatose 6-phosphate 1-phosphotransferase, EC 2.7.1.11
   UTP + D-Tagatose 6-phosphate ⇌ UDP + H+ + D-Tagatose 1,6-biphosphate  (cytosol)
   Genes: 33959_._153_._peg_._855 or 33959_._153_._peg_._856

7. CTP:D-Tagatose 6-phosphate 1-phosphotransferase, EC 2.7.1.11
   CTP + D-Tagatose 6-phosphate ⇌ H+ + CDP + D-Tagatose 1,6-biphosphate  (cytosol)
   Genes: 33959_._153_._peg_._855 or 33959_._153_._peg_._856

8. ATP:D-tagatose-6-phosphate 1-phosphotransferase, EC 2.7.1.11, 2.7.1.144, 2.7.1.56
   ATP + D-Tagatose 6-phosphate ⇌ ADP + H+ + D-Tagatose 1,6-biphosphate  (cytosol)
   Genes: (33959_._153_._peg_._1132 and 33959_._153_._peg_._468) or 33959_._153_._peg_._229 or (33959_._153_._peg_._855 or 33959_._153_._peg_._856) or 33959_._153_._peg_._1546

9. ITP:D-Tagatose 6-phosphate 1-phosphotransferase, EC 2.7.1.11
   ITP + D-Tagatose 6-phosphate ⇌ H+ + IDP + D-Tagatose 1,6-biphosphate  (cytosol)
   Genes: 33959_._153_._peg_._855 or 33959_._153_._peg_._856

10. D-tagatose 1,6-bisphosphate D-glyceraldehyde-3-phosphate-lyase (glycerone-phosphate-forming), EC 4.1.2.40
   D-Tagatose 1,6-biphosphate ⇌ Glycerone-phosphate + Glyceraldehyde3-phosphate  (cytosol)
   Genes: 33959_._153_._peg_._471

11. ATP:D-galactose 1-phosphotransferase, EC 2.7.1.6
   ATP + Galactose ⇌ ADP + H+ + D-Galactose 1-phosphate  (cytosol)
   Genes: 33959_._153_._peg_._1546